4 hydroxyphenylacetate catabolism in Bacteroides propionicifaciens DSM 19291 JCM 14649
Subsystem of EMBL GEMs Bacteroides propionicifaciens DSM 19291 JCM 14649, a genome-scale metabolic model of Bacteroides propionicifaciens DSM 19291 JCM 14649. It holds 7 reactions and 3 genes.
The model file names no subsystems; reactions are grouped by the subsystem or pathway that their identifiers have in BiGG, VMH, KEGG or MetaCyc, so a group may be only a fragment of its pathway.

1. 4 hydroxyphenylacetate 3 monooxygenase FADH2, EC 1.14.14.9
   FADH2 + O2 + 4-Hydroxyphenylacetate => FAD + H2O + 3-4-Dihydroxyphenylacetate  (cytosol)
   Genes: WP_018109663.1

2. 3 4 dihydroxyphenylacetate 2 3 dioxygenase, EC 1.13.11.15
   O2 + 3-4-Dihydroxyphenylacetate => H+ + 2-Hydroxy-5-carboxymethylmuconate-Semialdehyde  (cytosol)

3. 5 carboxymethyl 2 hydroxymuconate delta isomerase, EC 5.3.3.10
   5-Carboxymethyl-2-hydroxymuconate => 5-Carboxy-2-oxohept-3-enedioate  (cytosol)

4. 5 carboxy 2 oxohept 3 enedioate decarboxylation
   H+ + 5-Carboxy-2-oxohept-3-enedioate => CO2 + 2-Hydroxyhepta-2-4-dienedioate  (cytosol)
   Genes: WP_018108384.1

5. 2hh24dd hydratase
   H2O + 2-Hydroxyhepta-2-4-dienedioate => 4-Hydroxy-2-ketopimelate  (cytosol)

6. 4h2kpi Lyase, EC 4.1.2.52
   4-Hydroxy-2-ketopimelate => Pyruvate + Succinic semialdehyde  (cytosol)

7. 4 hydroxyphenylacetate 3 monooxygenase nadh, EC 1.14.14.9
   H+ + NADH + O2 + 4-Hydroxyphenylacetate => H2O + NAD+ + 3-4-Dihydroxyphenylacetate  (cytosol)
   Genes: WP_018109663.1 or WP_018109665.1

Genes: WP_018109663.1, WP_018109665.1, WP_018108384.1